A KEGG organism pathway
Organism: Clostridium botulinum H04402 065 (Prokaryotes > Bacteria > Clostridia > Clostridium)
Projected from a reference pathway through KEGG orthologs, so not all of it need apply to this organism.

## Reaction sequence 1
1. Oxaloacetate + Acetyl-CoA => Citrate. Citrate + CoA <=> Acetyl-CoA + H2O + Oxaloacetate (R00351, EC 2.3.3.3). Catalysed by citrate (Re)-synthase: H04402_00434.
2. Citrate => Isocitrate. Citrate <=> cis-Aconitate + H2O (R01325, EC 4.2.1.3). Catalysed by aconitate hydratase A / 2-methylisocitrate dehydratase: H04402_00435. Then: Isocitrate <=> cis-Aconitate + H2O (R01900, EC 4.2.1.3). Catalysed by aconitate hydratase A / 2-methylisocitrate dehydratase: H04402_00435. Alternatively: Citrate <=> Isocitrate (R01324, EC 4.2.1.3). Catalysed by aconitate hydratase A / 2-methylisocitrate dehydratase: H04402_00435.
3. Isocitrate => 2-Oxoglutarate. Isocitrate + NAD+ <=> 2-Oxoglutarate + CO2 + NADH + H+ (R00709, EC 1.1.1.41). Catalysed by isocitrate dehydrogenase (NAD+): H04402_00436.

## Reaction sequence 2 (genes listed for only part of it)
1. Pyruvate + Thiamin diphosphate => 2-(alpha-Hydroxyethyl)thiamine diphosphate. Reaction R00014. No gene is listed for this step.
2. 2-(alpha-Hydroxyethyl)thiamine diphosphate + Enzyme N6-(lipoyl)lysine => [Dihydrolipoyllysine-residue acetyltransferase] S-acetyldihydrolipoyllysine + Thiamin diphosphate. Reaction R03270. No gene is listed for this step.
3. [Dihydrolipoyllysine-residue acetyltransferase] S-acetyldihydrolipoyllysine => Acetyl-CoA + Enzyme N6-(dihydrolipoyl)lysine. Acetyl-CoA + Enzyme N6-(dihydrolipoyl)lysine <=> CoA + [Dihydrolipoyllysine-residue acetyltransferase] S-acetyldihydrolipoyllysine (R02569, EC 2.3.1.12). Catalysed by pyruvate dehydrogenase E2 component (dihydrolipoyllysine-residue acetyltransferase): H04402_01705.
* Alternative to steps 1-3: Pyruvate => Acetyl-CoA. Pyruvate + CoA + NAD+ <=> Acetyl-CoA + CO2 + NADH + H+ (R00209, EC 1.2.1.104). Catalysed by dihydrolipoyl dehydrogenase: H04402_00775, H04402_01706; pyruvate dehydrogenase E2 component (dihydrolipoyllysine-residue acetyltransferase): H04402_01705. Alternatively: 2 Reduced ferredoxin + Acetyl-CoA + CO2 + 2 H+ <=> 2 Oxidized ferredoxin + Pyruvate + CoA (R01196, EC 1.2.7.1, 1.2.7.11). Catalysed by 2-oxoglutarate/2-oxoacid ferredoxin oxidoreductase subunit alpha: H04402_03524; 2-oxoglutarate/2-oxoacid ferredoxin oxidoreductase subunit beta: H04402_03523; pyruvate-ferredoxin/flavodoxin oxidoreductase: H04402_01263, H04402_02840. Alternatively: Pyruvate + CoA + Oxidized flavodoxin <=> Acetyl-CoA + CO2 + Reduced flavodoxin (R10866, EC 1.2.8.1). Catalysed by pyruvate-ferredoxin/flavodoxin oxidoreductase: H04402_01263, H04402_02840.
4. Enzyme N6-(dihydrolipoyl)lysine => Enzyme N6-(lipoyl)lysine. Enzyme N6-(dihydrolipoyl)lysine + NAD+ <=> Enzyme N6-(lipoyl)lysine + NADH + H+ (R07618, EC 1.8.1.4). Catalysed by dihydrolipoyl dehydrogenase: H04402_00775, H04402_01706.

## Further reactions
* (R)-2,3-Dihydroxy-3-methylbutanoate => 3-Methyl-2-oxobutanoic acid. (R)-2,3-Dihydroxy-3-methylbutanoate <=> 3-Methyl-2-oxobutanoic acid + H2O (R04441, EC 4.2.1.9). Catalysed by dihydroxy-acid dehydratase: H04402_00282.
* 3-Methyl-2-oxobutanoic acid <=> L-Valine. L-Valine + 2-Oxoglutarate <=> 3-Methyl-2-oxobutanoic acid + L-Glutamate (R01214, EC 2.6.1.42). Catalysed by branched-chain amino acid aminotransferase: H04402_02836.
* (R)-2,3-Dihydroxy-3-methylpentanoate => (S)-3-Methyl-2-oxopentanoic acid. (R)-2,3-Dihydroxy-3-methylpentanoate <=> (S)-3-Methyl-2-oxopentanoic acid + H2O (R05070, EC 4.2.1.9). Catalysed by dihydroxy-acid dehydratase: H04402_00282.
* (S)-3-Methyl-2-oxopentanoic acid <=> L-Isoleucine. L-Isoleucine + 2-Oxoglutarate <=> (S)-3-Methyl-2-oxopentanoic acid + L-Glutamate (R02199, EC 2.6.1.42). Catalysed by branched-chain amino acid aminotransferase: H04402_02836.
* L-Aspartate => 4-Phospho-L-aspartate. ATP + L-Aspartate <=> ADP + 4-Phospho-L-aspartate (R00480, EC 2.7.2.4). Catalysed by aspartate kinase: H04402_01712, H04402_02436, H04402_03430.
* 4-Phospho-L-aspartate => L-Aspartate 4-semialdehyde. L-Aspartate 4-semialdehyde + Orthophosphate + NADP+ <=> 4-Phospho-L-aspartate + NADPH + H+ (R02291, EC 1.2.1.11). Catalysed by aspartate-semialdehyde dehydrogenase: H04402_03234.
* Links 2-Oxoglutarate + L-Phenylalanine and L-Glutamate + Phenylpyruvate. L-Phenylalanine + 2-Oxoglutarate <=> Phenylpyruvate + L-Glutamate (R00694, EC 2.6.1.1). Catalysed by aspartate aminotransferase: H04402_01798, H04402_02424; aspartate aminotransferase: H04402_01087.
* Links 2-Oxoglutarate + L-Tyrosine and L-Glutamate + 3-(4-Hydroxyphenyl)pyruvate. L-Tyrosine + 2-Oxoglutarate <=> 3-(4-Hydroxyphenyl)pyruvate + L-Glutamate (R00734, EC 2.6.1.1). Catalysed by aspartate aminotransferase: H04402_01798, H04402_02424; aspartate aminotransferase: H04402_01087.
* 2-Oxoglutarate => Succinyl-CoA. 2 Reduced ferredoxin + Succinyl-CoA + CO2 + 2 H+ <=> 2 Oxidized ferredoxin + 2-Oxoglutarate + CoA (R01197, EC 1.2.7.11, 1.2.7.3). Catalysed by 2-oxoglutarate/2-oxoacid ferredoxin oxidoreductase subunit alpha: H04402_03524; 2-oxoglutarate/2-oxoacid ferredoxin oxidoreductase subunit beta: H04402_03523; 2-oxoglutarate ferredoxin oxidoreductase subunit delta: H04402_03525; 2-oxoglutarate ferredoxin oxidoreductase subunit gamma: H04402_03522.
* 2-Oxoglutarate => Succinyl-CoA. 2-Oxoglutarate + CoA + NAD+ <=> Succinyl-CoA + CO2 + NADH + H+ (R08549, EC 1.2.1.105). Catalysed by dihydrolipoyl dehydrogenase: H04402_00775, H04402_01706.
* 2-Oxoadipate => Glutaryl-CoA. 2-Oxoadipate + CoA + NAD+ <=> Glutaryl-CoA + CO2 + NADH + H+ (R01933, EC 1.2.1.-). Catalysed by dihydrolipoyl dehydrogenase: H04402_00775, H04402_01706.
* 2-Oxoadipate <=> L-2-Aminoadipate. L-2-Aminoadipate + 2-Oxoglutarate <=> 2-Oxoadipate + L-Glutamate (R01939, EC 2.6.1.39). Catalysed by 2-aminoadipate transaminase: H04402_01796.
* 3-Methyl-2-oxobutanoic acid => 2-Methylpropanoyl-CoA. 3-Methyl-2-oxobutanoic acid + CoA + NAD+ <=> 2-Methylpropanoyl-CoA + CO2 + NADH + H+ (R01210, EC 1.2.1.25). Catalysed by dihydrolipoyl dehydrogenase: H04402_00775, H04402_01706.
* 2-Oxobutanoate <=> (S)-2-Aminobutanoate. (S)-2-Aminobutanoate + 2-Oxoglutarate <=> 2-Oxobutanoate + L-Glutamate (R10991, EC 2.6.1.42). Catalysed by branched-chain amino acid aminotransferase: H04402_02836.
* (S)-3-Methyl-2-oxopentanoic acid => (S)-2-Methylbutanoyl-CoA. (S)-3-Methyl-2-oxopentanoic acid + CoA + NAD+ <=> (S)-2-Methylbutanoyl-CoA + CO2 + NADH + H+ (R03171, EC 1.2.1.25). Catalysed by dihydrolipoyl dehydrogenase: H04402_00775, H04402_01706.
* Oxaloacetate <=> L-Aspartate. L-Aspartate + 2-Oxoglutarate <=> Oxaloacetate + L-Glutamate (R00355, EC 2.6.1.1). Catalysed by aspartate aminotransferase: H04402_01798, H04402_02424; aspartate aminotransferase: H04402_01087.
* 4-Methyl-2-oxopentanoate <=> L-Leucine. L-Leucine + 2-Oxoglutarate <=> 4-Methyl-2-oxopentanoate + L-Glutamate (R01090, EC 2.6.1.42). Catalysed by branched-chain amino acid aminotransferase: H04402_02836.
* 4-Methyl-2-oxopentanoate => 3-Methylbutanoyl-CoA. 4-Methyl-2-oxopentanoate + CoA + NAD+ <=> 3-Methylbutanoyl-CoA + CO2 + NADH + H+ (R01651, EC 1.2.1.25). Catalysed by dihydrolipoyl dehydrogenase: H04402_00775, H04402_01706.
* L-Alanine <=> Pyruvate. L-Alanine + Glyoxylate <=> Pyruvate + Glycine (R00369, EC 2.6.1.-). Catalysed by 2-aminoadipate transaminase: H04402_01796.
* Links 2-Oxo-5-methylthiopentanoic acid and Homomethionine. 2-Oxo-5-methylthiopentanoic acid + L-Amino acid <=> Homomethionine + 2-Oxo acid (R08622, EC 2.6.1.-). Catalysed by branched-chain amino acid aminotransferase: H04402_02836.
* Links 2-Oxo-6-methylthiohexanoic acid and Dihomomethionine. 2-Oxo-6-methylthiohexanoic acid + L-Amino acid <=> Dihomomethionine + 2-Oxo acid (R08626, EC 2.6.1.-). Catalysed by branched-chain amino acid aminotransferase: H04402_02836.

The pathway described above: 2-Oxocarboxylic acid metabolism - Clostridium botulinum H04402 065
KEGG pathway cbj01210
Class: Pathway map

## Modules complete in this genome
* Citrate cycle, first carbon oxidation, oxaloacetate => 2-oxoglutarate (M00010)
* Pyruvate oxidation, pyruvate => acetyl-CoA (M00307)
